One subsystem of SRR9220405.asm1 (Gibbons-Lab/2021_microbiome_course_data), a genome-scale metabolic model of an organism or community that the file does not name: 11 reactions and 11 genes.
The model file names no subsystems; reactions are grouped by the subsystem or pathway that their identifiers have in BiGG, VMH, KEGG or MetaCyc, so a group may be only a fragment of its pathway.

1. 5-aminopentanoate:2-oxoglutarate aminotransferase, EC 2.6.1.48
   5-Aminopentanoate + 2-Oxoglutarate <-> L-Glutamate + 5-Oxopentanoate  (cytosol)
   Genes: k141_126_336

2. Glutarate-semialdehyde:NAD+ oxidoreductase, EC 1.2.1.20
   H2O + NAD+ + 5-Oxopentanoate <-> Glutarate + 2 H+ + NADH  (cytosol)
   Genes: k141_122_22 or k141_126_337

3. Glutaryl-CoA synthetase, EC 6.2.1.6
   ATP + CoA + Glutarate -> ADP + Glutaryl-CoA mitochondria + Phosphate  (cytosol)
   Genes: k141_128_24

4. Glutaryl CoAdihydrolipoamide S succinyltransferase, EC 2.3.1.61
   S-Glutaryldihydrolipoamide + CoA <-> Dihydrolipoamide + Glutaryl-CoA mitochondria  (cytosol)
   Genes: k141_128_26 or k141_128_27

5. Glutaryl-CoA dehydrogenase (citosol), EC 1.3.8.6, 1.3.99.7
   FAD + Glutaryl-CoA mitochondria + H+ -> Crotonoyl-CoA + CO2 + FADH2  (cytosol)
   Genes: k141_165_6

6. Glutarate hydroxylase
   2-Oxoglutarate + Glutarate + O2 -> (S)-2-Hydroxyglutarate + CO2 + Succinate  (cytosol)
   Genes: k141_126_339

7. Lysine racemase, EC 5.1.1.5, 5.1.1.9
   L-Lysine <-> D-Lysine  (cytosol)
   Genes: k141_59_47

8. D Amino acid dehydrogenase
   FAD + H2O + D-Lysine -> 6-Amino-2-oxohexanoate + FADH2 + Ammonium  (cytosol)
   Genes: k141_49_54

9. D Lysine2 oxoglutarate aminotransferase
   2-Oxoglutarate + D-Lysine <-> 6-Amino-2-oxohexanoate + D-Glutamate  (cytosol)
   Genes: k141_59_48

10. D Lysinepyruvate aminotransferase
   D-Lysine + Pyruvate <-> 6-Amino-2-oxohexanoate + D-Alanine  (cytosol)
   Genes: k141_59_48

11. 2 Oxoadipatelipoamde 2 oxidoreductase decarboxylating and acceptor succinylating, EC 1.2.4.2
   2 Oxoadipate + H+ + Lipoamide -> S-Glutaryldihydrolipoamide + CO2  (cytosol)
   Genes: k141_128_26

Genes: k141_126_336, k141_49_54, k141_59_48, k141_128_24, k141_128_26, k141_128_27, k141_126_339, k141_165_6, k141_59_47, k141_122_22, k141_126_337

Subsystem: Lysine metabolism